Glucosinolate biosynthesis in Veillonella parvula HSIVP1
Subsystem of 1316254.3 (emmamglass/PATHGENN), a genome-scale metabolic model of Veillonella parvula HSIVP1. It holds 6 reactions and 1 gene.
The model file names no subsystems; reactions are grouped by the subsystem or pathway that their identifiers have in BiGG, VMH, KEGG or MetaCyc, so a group may be only a fragment of its pathway.
Gene identifiers with a prefix, such as vdn:NCTC11831_00085, appear to be sequence matches in KEGG and can belong to other species.

1. 2-(2'-methylthio)ethylmalate hydroxymutase (rxn13975_c), EC 5.4.4.-
   2-(2'-Methylthio)ethylmalate ⇌ 3-(2'-Methylthio)ethylmalate  (cytosol)
   Genes: vdn:NCTC11831_00085

2. 2-(3'-methylthio)heptylmalate hydroxymutase (rxn14156_c), EC 5.4.4.-
   2-(7'-Methylthio)heptylmalate ⇌ 3-(7'-Methylthio)heptylmalate  (cytosol)
   Genes: vdn:NCTC11831_00085

3. 2-(3'-methylthio)butylmalate hydroxymutase (rxn14059_c), EC 5.4.4.-
   2-(4'-Methylthio)butylmalate ⇌ 3-(4'-Methylthio)butylmalate  (cytosol)
   Genes: vdn:NCTC11831_00085

4. 2-(3'-methylthio)pentylmalate hydroxymutase (rxn14278_c), EC 5.4.4.-
   2-(5'-Methylthio)pentylmalate ⇌ 3-(5'-Methylthio)pentylmalate  (cytosol)
   Genes: vdn:NCTC11831_00085

5. 2-(3'-methylthio)hexylmalate hydroxymutase (rxn13995_c), EC 5.4.4.-
   2-(6'-Methylthio)hexylmalate ⇌ 3-(6'-Methylthio)hexylmalate  (cytosol)
   Genes: vdn:NCTC11831_00085

6. 2-(3'-methylthio)propylmalate hydroxymutase (rxn14248_c), EC 5.4.4.-
   2-(3'-Methylthio)propylmalate ⇌ 3-(3'-Methylthio)propylmalate  (cytosol)
   Genes: vdn:NCTC11831_00085